One subsystem of Path2Models BMID000000142818, a genome-scale metabolic model of Chlamydia trachomatis serovar G (strain G/9768): 1 reaction.
The model assigns no subsystems; reactions are grouped by the KEGG pathway of their KEGG reaction, so a group may be only a fragment of its pathway. Arrows are two-way because the pipeline did not curate directions.

- H2O + palmitoyl-CoA ⇌ H(+) + palmitate + CoA in the intracellular. Palmitoyl-CoA hydrolase (EC 3.1.2.2, 3.1.2.22), no gene assigned. KEGG R01274.

Subsystem: Fatty acid elongation